tunicamycin biosynthesis in an organism or community that the file does not name
Subsystem of ecoli_k12_genome (kshitijtandon/fisabio-gapseq-workshop), a genome-scale metabolic model of an organism or community that the file does not name. It holds 30 reactions and 8 genes.

- H2O + NAD → 2 H+ + AMP + Nicotinamide ribonucleotide in the cytosol. NAD+ phosphohydrolase (EC 3.6.1.22), encoded by NP_416754.1 or NP_417261.1 or NP_417714.1 or NP_418097.2 or YP_026280.1. KEGG R00103; MetaNetX MNXR101861.
- H2O + Nicotinamide ribonucleotide → Phosphate + N-Ribosylnicotinamide in the cytosol. Nicotinamide ribonucleotide phosphohydrolase (EC 3.1.3.5), encoded by NP_415013.1 or NP_415201.1 or NP_417224.1. KEGG R02323; MetaNetX MNXR101970.
- H2O + FAD → 2 H+ + AMP + FMN in the cytosol. FAD nucleotidohydrolase (EC 3.6.1.9, 3.6.1.19), encoded by NP_416754.1 or NP_417261.1 or NP_417714.1 or NP_418097.2. KEGG R00160; MetaNetX MNXR99209.
- H2O + AMP → Phosphate + Adenosine in the cytosol. Adenosine 5'-monophosphate phosphohydrolase (EC 3.1.3.5), encoded by NP_415013.1 or NP_415201.1 or NP_417224.1. KEGG R00183; MetaNetX MNXR102037.
- H2O + UDP-glucose → 2 H+ + UMP + Glucose-1-phosphate in the cytosol. UDP-glucose glucophosphohydrolase (EC 3.6.1.9, 3.6.1.19), encoded by NP_416754.1 or NP_417261.1 or NP_417714.1 or NP_418097.2. MetaNetX MNXR105070.
- H2O + UMP → Phosphate + Uridine in the cytosol. Uridine 5'-monophosphate phosphohydrolase (EC 3.1.3.5), encoded by NP_415013.1 or NP_415201.1 or NP_417224.1. KEGG R00963; MetaNetX MNXR102032.
- H2O + GTP → PPi + 2 H+ + GMP in the cytosol. GTP diphosphohydrolase (diphosphate-forming) (EC 3.6.1.9, 3.6.1.19), encoded by NP_416754.1 or NP_417261.1 or NP_417714.1 or NP_418097.2. KEGG R00426; MetaNetX MNXR102052.
- H2O + GMP → Phosphate + Guanosine in the cytosol. Guanosine 5'-monophosphate phosphohydrolase (EC 3.1.3.5), encoded by NP_415013.1 or NP_415201.1 or NP_417224.1. KEGG R01227; MetaNetX MNXR100381.
- H2O + 3-phosphoadenylylsulfate → 2 H+ + Adenosine 3-5-bisphosphate + Sulfate in the cytosol. 3'-phosphoadenylyl-sulfate sulfohydrolase (EC 3.6.1.9, 3.6.1.19), encoded by NP_416754.1 or NP_417261.1 or NP_417714.1 or NP_418097.2. KEGG R00507; MetaNetX MNXR102378.
- H2O + CMP → Phosphate + Cytidine in the cytosol. Cytidine-5'-monophosphate phosphohydrolase (EC 3.1.3.5), encoded by NP_415013.1 or NP_415201.1 or NP_417224.1. KEGG R00511; MetaNetX MNXR102034.
- H2O + UTP → PPi + 2 H+ + UMP in the cytosol. Uridine triphosphate pyrophosphohydrolase (EC 3.6.1.9, 3.6.1.19), encoded by NP_416754.1 or NP_417261.1 or NP_417714.1 or NP_418097.2. KEGG R00662; MetaNetX MNXR102055.
- H2O + ITP → PPi + 2 H+ + IMP in the cytosol. Inosine 5'-triphosphate pyrophosphohydrolase (EC 3.6.1.9, 3.6.1.19), encoded by NP_416754.1 or NP_417261.1 or NP_417714.1 or NP_418097.2. KEGG R00720; MetaNetX MNXR102056.
- H2O + IMP → Phosphate + Inosine in the cytosol. Inosine 5'-monophosphate phosphohydrolase (EC 3.1.3.5), encoded by NP_415013.1 or NP_415201.1 or NP_417224.1. KEGG R01126; MetaNetX MNXR102030.
- H2O + dTMP → Phosphate + Thymidine in the cytosol. Thymidylate 5'-phosphohydrolase (EC 3.1.3.5), encoded by NP_415013.1 or NP_415201.1 or NP_417224.1. KEGG R01569; MetaNetX MNXR102035.
- H2O + dCMP → Phosphate + Deoxycytidine in the cytosol. 2'-Deoxycytidine 5'-monophosphate phosphohydrolase (EC 3.1.3.5), encoded by NP_415013.1 or NP_415201.1 or NP_417224.1. KEGG R01664; MetaNetX MNXR102033.
- H2O + dGTP → PPi + 2 H+ + dGMP in the cytosol. 2'-Deoxyguanosine 5'-triphosphate diphosphohydrolase (EC 3.6.1.9, 3.6.1.19), encoded by NP_416754.1 or NP_417261.1 or NP_417714.1 or NP_418097.2. KEGG R01855; MetaNetX MNXR102049.
- H2O + dGMP → Phosphate + Deoxyguanosine in the cytosol. 2'-Deoxyguanosine 5'-monophosphate phosphohydrolase (EC 3.1.3.5), encoded by NP_415013.1 or NP_415201.1 or NP_417224.1. KEGG R01968; MetaNetX MNXR102038.
- H2O + dAMP → Phosphate + Deoxyadenosine in the cytosol. 2'-Deoxyadenosine 5'-monophosphate phosphohydrolase (EC 3.1.3.5), encoded by NP_415013.1 or NP_415201.1 or NP_417224.1. KEGG R02088; MetaNetX MNXR102036.
- H2O + dUTP → PPi + 2 H+ + dUMP in the cytosol. dUTP nucleotidohydrolase (EC 3.6.1.9, 3.6.1.19), encoded by NP_416754.1 or NP_417261.1 or NP_417714.1 or NP_418097.2. KEGG R02100; MetaNetX MNXR97822.
- H2O + dUMP → Phosphate + Deoxyuridine in the cytosol. 2'-Deoxyuridine 5'-monophosphate phosphohydrolase (EC 3.1.3.5), encoded by NP_415013.1 or NP_415201.1 or NP_417224.1. KEGG R02102; MetaNetX MNXR102028.
- H2O + XTP → PPi + 2 H+ + XMP in the cytosol. XTP pyrophosphohydrolase (EC 3.6.1.9, 3.6.1.19), encoded by NP_416754.1 or NP_417261.1 or NP_417714.1 or NP_418097.2. KEGG R02720; MetaNetX MNXR102051.
- H2O + XMP → Phosphate + Xanthosine in the cytosol. Xanthosine 5'-phosphate phosphohydrolase (EC 3.1.3.5), encoded by NP_415013.1 or NP_415201.1 or NP_417224.1. KEGG R02719; MetaNetX MNXR102029.
- H2O + Deamido-NAD → 2 H+ + AMP + Nicotinate ribonucleotide in the cytosol. Deamino-NAD+ nucleotidohydrolase (EC 3.6.1.22), encoded by NP_416754.1 or NP_417261.1 or NP_417714.1 or NP_418097.2 or YP_026280.1. KEGG R03004; MetaNetX MNXR97624.
- H2O + Nicotinate ribonucleotide → Phosphate + Nicotinate D-ribonucleoside in the cytosol. Nicotinate D-ribonucleotide phosphohydrolase (EC 3.1.3.5), encoded by NP_415013.1 or NP_415201.1 or NP_417224.1. KEGG R03346; MetaNetX MNXR102027.
- H2O + Dephospho-CoA → 2 H+ + AMP + Phosphopantetheine in the cytosol. Dephospho-CoA nucleotidohydrolase (EC 3.6.1.9, 3.6.1.19), encoded by NP_416754.1 or NP_417261.1 or NP_417714.1 or NP_418097.2. KEGG R03036; MetaNetX MNXR97763.
- H2O + dITP → PPi + 2 H+ + dIMP in the cytosol. 2'-Deoxyinosine-5'-triphosphate pyrophosphohydrolase (EC 3.6.1.9, 3.6.1.19), encoded by NP_416754.1 or NP_417261.1 or NP_417714.1 or NP_418097.2. KEGG R03531; MetaNetX MNXR102050.
- H2O + dIMP → Phosphate + Deoxyinosine in the cytosol. 5'-nucleotidase (dIMP) (EC 3.1.3.5), encoded by NP_415013.1 or NP_415201.1 or NP_417224.1.
- H2O + 5'-Ribonucleotide → Phosphate + H+ + Ribonucleoside in the cytosol. 5'-ribonucleotide phosphohydrolase (EC 3.1.3.5), encoded by NP_415013.1 or NP_415201.1 or NP_417224.1. KEGG R07297; MetaNetX MNXR110972.
- H2O + Dinucleotide → 2 Mononucleotide in the cytosol. Dinucleotide nucleotidohydrolase (EC 3.6.1.9, 3.6.1.19), encoded by NP_416754.1 or NP_417261.1 or NP_417714.1 or NP_418097.2. KEGG R00056; MetaNetX MNXR106363.
- H2O + 6-Thioinosine-5'-triphosphate → PPi + H+ + 6-Thioinosine 5'-monophosphate in the cytosol. inosine triphosphate pyrophosphatase (EC 3.6.1.9, 3.6.1.19), encoded by NP_416754.1 or NP_417261.1 or NP_417714.1 or NP_418097.2. KEGG R08243; MetaNetX MNXR111800.